SRR9220300.asm1 (Gibbons-Lab/2021_microbiome_course_data): Transport
Organism: an organism or community that the file does not name
159 reactions and 106 genes.
The model file names no subsystems; reactions are grouped by the subsystem or pathway that their identifiers have in BiGG, VMH, KEGG or MetaCyc, so a group may be only a fragment of its pathway.

reaction | equation | compartment | EC | gene rule | PMID
2 Phosphoglycolate transport inout via proton symport | 2-Phosphoglycolate [extracellular space] + H+ [extracellular space] <=> 2-Phosphoglycolate [cytosol] + H+ [cytosol] | several | - | - | -
3 methylbutanoic acid transport H symport | 3 methylbutanoic acid [cytosol] + H+ [cytosol] <=> 3 methylbutanoic acid [extracellular space] + H+ [extracellular space] | several | - | - | -
MNXR68734 | 4-Hydroxy-benzyl alcohol [extracellular space] <=> 4-Hydroxy-benzyl alcohol [cytosol] | several | - | - | -
Trans-4-Hydroxy-L-proline transport (transport mechanism unknown - evidence from biolog data) | Trans 4 Hydroxy L proline [extracellular space] <=> Trans 4 Hydroxy L proline [cytosol] | several | - | - | -
Acetoacetate transport (transport mechanism unknown - evidence from biolog data) | Acetoacetate [extracellular space] <=> Acetoacetate [cytosol] | several | - | - | -
N-Acetyl-D-glucosamine transport via PEP:Pyr PTS | N-Acetyl-D-glucosamine [extracellular space] + Phosphoenolpyruvate [cytosol] => N-Acetyl-D-glucosamine 6-phosphate [cytosol] + Pyruvate [cytosol] | several | - | k141_22_53 or k141_72_10 or (k141_22_53 and k141_72_10) | -
Galactose transport via PTS | D-Galactose [extracellular space] + Phosphoenolpyruvate [cytosol] <=> D-Galactose 6-phosphate [cytosol] + Pyruvate [cytosol] | several | - | k141_72_10 | -
L-alanine transport via ABC system | L-Alanine [extracellular space] + ATP [cytosol] + H2O [cytosol] => ADP [cytosol] + L-Alanine [cytosol] + H+ [cytosol] + Phosphate [cytosol] | several | - | k141_15_42 or k141_27_17 or k141_63_6 or (k141_80_43 and k141_80_44 and k141_80_45 and k141_80_46) | -
ARBT6Pt | Arbutin 6-phosphate [extracellular space] <=> Arbutin 6-phosphate [cytosol] | several | - | - | -
Arbutin transport via PEPPyr PTS | Arbutin [extracellular space] + Phosphoenolpyruvate [cytosol] => Arbutin 6-phosphate [cytosol] + Pyruvate [cytosol] | several | - | k141_72_10 or (k141_22_53 and k141_72_10) | -
L-arabinose transport via ABC system | L-Arabinose [extracellular space] + ATP [cytosol] + H2O [cytosol] => ADP [cytosol] + L-Arabinose [cytosol] + H+ [cytosol] + Phosphate [cytosol] | several | 3.6.3.17 | k141_72_166 or (k141_51_29 and k141_54_41 and k141_73_171) | -
L-arabinose transport via proton symport | L-Arabinose [extracellular space] + H+ [extracellular space] => L-Arabinose [cytosol] + H+ [cytosol] | several | - | k141_22_52 or k141_54_40 | -
L-ascorbate transport via PEP:Pyr PTS | L-Ascorbate [extracellular space] + Phosphoenolpyruvate [cytosol] => L-ascorbate-6-phosphate [cytosol] + Pyruvate [cytosol] | several | - | k141_72_10 | -
Arsenite transport via diffusion (extracellular to cytoplasm) | Arsenite [cytosol] <=> Arsenite [extracellular space] | several | - | - | -
L-aspartate transport via ABC system | L-Aspartate [extracellular space] + ATP [cytosol] + H2O [cytosol] => ADP [cytosol] + L-Aspartate [cytosol] + H+ [cytosol] + Phosphate [cytosol] | several | 3.6.3.21 | k141_15_42 or k141_27_17 or k141_63_6 or (k141_15_42 and k141_27_17) | -
Beta Alanine transport in via proton symport | Beta-Alanine [extracellular space] + H+ [extracellular space] => Beta-Alanine [cytosol] + H+ [cytosol] | several | - | k141_48_3 | -
Biotin ABC transporter | ATP [cytosol] + Biotin [extracellular space] + H2O [cytosol] => ADP [cytosol] + Biotin [cytosol] + H+ [cytosol] + Phosphate [cytosol] | several | - | k141_15_7 | -
Calcium efflux  via ABC system | ATP [cytosol] + Calcium [cytosol] + H2O [cytosol] => ADP [cytosol] + Calcium [extracellular space] + H+ [cytosol] + Phosphate [cytosol] | several | 3.6.3.8 | k141_75_12 | -
Cadmium transport out via ABC system | ATP [cytosol] + Cadmium [cytosol] + H2O [cytosol] => ADP [cytosol] + Cadmium [extracellular space] + H+ [cytosol] + Phosphate [cytosol] | several | 3.6.3.3, 3.6.3.46 | k141_67_16 | -
Cellobiose transport via ATP transporter | ATP [cytosol] + Cellobiose [extracellular space] + H2O [cytosol] => ADP [cytosol] + Cellobiose [cytosol] + H+ [cytosol] + Phosphate [cytosol] | several | - | k141_57_101 and k141_60_17 and k141_9_71 | -
Choline transport via ABC system | ATP [cytosol] + Choline [extracellular space] + H2O [cytosol] => ADP [cytosol] + Choline [cytosol] + H+ [cytosol] + Phosphate [cytosol] | several | - | k141_39_16 and k141_39_28 and k141_57_10 | -
COAt | CoA [extracellular space] <=> CoA [cytosol] | several | - | - | -
L-cysteine transport via ABC system | ATP [cytosol] + L-Cysteine [extracellular space] + H2O [cytosol] => ADP [cytosol] + L-Cysteine [cytosol] + H+ [cytosol] + Phosphate [cytosol] | several | 3.6.3.21 | k141_15_42 or k141_27_17 or k141_63_6 or (k141_15_42 and k141_15_44) | -
D-alanine transport via proton symport | D-Alanine [extracellular space] + H+ [extracellular space] => D-Alanine [cytosol] + H+ [cytosol] | several | - | k141_74_17 or k141_74_21 | -
Dextrin transport in via proton symport | Dextrin [extracellular space] + H+ [extracellular space] => Dextrin [cytosol] + H+ [cytosol] | several | - | - | -
Dipeptide transport via ABC system  ala asp | Ala L asp L [extracellular space] + ATP [cytosol] + H2O [cytosol] => ADP [cytosol] + Ala L asp L [cytosol] + H+ [cytosol] + Phosphate [cytosol] | several | - | k141_54_104 and k141_54_67 and k141_9_73 | -
Dipeptide transport via ABC system  gly glu | ATP [cytosol] + Gly glu L [extracellular space] + H2O [cytosol] => ADP [cytosol] + Gly glu L [cytosol] + H+ [cytosol] + Phosphate [cytosol] | several | - | k141_54_104 and k141_54_67 and k141_9_73 | -
Dipeptide transport via ABC system  met ala | ATP [cytosol] + H2O [cytosol] + Met L ala L C8H16N2O3S [extracellular space] => ADP [cytosol] + H+ [cytosol] + Met L ala L C8H16N2O3S [cytosol] + Phosphate [cytosol] | several | - | k141_54_104 and k141_54_67 and k141_9_73 | -
Dipeptide transport via ABC system  gly asp | ATP [cytosol] + Gly asp L [extracellular space] + H2O [cytosol] => ADP [cytosol] + Gly asp L [cytosol] + H+ [cytosol] + Phosphate [cytosol] | several | - | k141_54_104 and k141_54_67 and k141_9_73 | -
Dipeptide transport via ABC system  gly pro L | ATP [cytosol] + Gly pro L C7H12N2O3 [extracellular space] + H2O [cytosol] => ADP [cytosol] + Gly pro L C7H12N2O3 [cytosol] + H+ [cytosol] + Phosphate [cytosol] | several | - | k141_54_104 and k141_54_67 and k141_9_73 | -
Dipeptide transport via ABC system  cgly | ATP [cytosol] + Cys Gly [extracellular space] + H2O [cytosol] => ADP [cytosol] + Cys Gly [cytosol] + H+ [cytosol] + Phosphate [cytosol] | several | - | k141_54_104 and k141_54_67 and k141_9_73 | -
Dipeptide transport via ABC system  ala glu | Ala L glu L [extracellular space] + ATP [cytosol] + H2O [cytosol] => ADP [cytosol] + Ala L glu L [cytosol] + H+ [cytosol] + Phosphate [cytosol] | several | - | k141_54_104 and k141_54_67 and k141_9_73 | -
Dipeptide transport via ABC system  gly asn | ATP [cytosol] + Gly asn L [extracellular space] + H2O [cytosol] => ADP [cytosol] + Gly asn L [cytosol] + H+ [cytosol] + Phosphate [cytosol] | several | - | k141_54_104 and k141_54_67 and k141_9_73 | -
5-Deoxy-D-ribose transport by diffusion | 5'-deoxyribose [cytosol] => 5'-deoxyribose [extracellular space] | several | - | - | -
D-serine transport via proton symport | H+ [extracellular space] + D-Serine [extracellular space] => H+ [cytosol] + D-Serine [cytosol] | several | - | k141_74_17 or k141_74_21 | -
1-deoxy-d-xyluose transport | 1-deoxy-D-xylulose [extracellular space] <=> 1-deoxy-D-xylulose [periplasm] | several | - | - | -
Iron (II) transport via ABC system | ATP [cytosol] + Fe2+ [extracellular space] + H2O [cytosol] => ADP [cytosol] + Fe2+ [cytosol] + H+ [cytosol] + Phosphate [cytosol] | several | - | k141_11_22 or k141_37_3 or k141_44_9 or k141_57_112 | -
Iron (III) transport via ABC system | ATP [cytosol] + Iron (Fe3+) [extracellular space] + H2O [cytosol] => ADP [cytosol] + Iron (Fe3+) [cytosol] + H+ [cytosol] + Phosphate [cytosol] | several | 3.6.3.30 | k141_22_98 or k141_37_3 or k141_44_9 or k141_60_13 or k141_72_87 or k141_73_45 | -
Ferric iron uptake, plasma membrane | Iron (Fe3+) [extracellular space] <=> Iron (Fe3+) [cytosol] | several | - | k141_51_76 | -
Iron  III  dicitrate transport via ABC system | ATP [cytosol] + 2 Citrate [extracellular space] + Iron (Fe3+) [extracellular space] + H2O [cytosol] => ADP [cytosol] + 2 Citrate [cytosol] + Iron (Fe3+) [cytosol] + H+ [cytosol] + Phosphate [cytosol] | several | - | k141_37_3 or k141_80_7 | -
D-fructose transport via PEP:Pyr PTS | D-Fructose [extracellular space] + Phosphoenolpyruvate [cytosol] => D-Fructose 1-phosphate [cytosol] + Pyruvate [cytosol] | several | - | k141_72_10 | -
D-fructose transport in via proton symport (periplasm) | D-Fructose [periplasm] + H+ [periplasm] => D-Fructose [cytosol] + H+ [cytosol] | several | - | k141_22_52 | -
Galactitol transport via PEP:Pyr PTS | Galactitol [extracellular space] + Phosphoenolpyruvate [cytosol] => Galactitol 1-phosphate [cytosol] + Pyruvate [cytosol] | several | - | k141_72_10 | -
D-galactose transport via ABC system | ATP [cytosol] + D-Galactose [extracellular space] + H2O [cytosol] => ADP [cytosol] + D-Galactose [cytosol] + H+ [cytosol] + Phosphate [cytosol] | several | 3.6.3.17 | k141_22_60 or k141_27_4 | -
D galactose transport in via proton symport | D-Galactose [extracellular space] + H+ [extracellular space] => D-Galactose [cytosol] + H+ [cytosol] | several | - | k141_22_52 or k141_47_19 | -
D-glucosamine transport via PEP:Pyr PTS | D-Glucosamine [extracellular space] + Phosphoenolpyruvate [cytosol] => D-Glucosamine 6-phosphate [cytosol] + Pyruvate [cytosol] | several | - | k141_22_53 or k141_72_10 | -
D-glucose transport via ABC system | ATP [cytosol] + D-Glucose [extracellular space] + H2O [cytosol] => ADP [cytosol] + D-Glucose [cytosol] + H+ [cytosol] + Phosphate [cytosol] | several | 3.6.3.17 | k141_22_60 or (k141_51_106 and k141_72_169) or (k141_51_106 and k141_76_1) or (k141_54_41 and k141_76_1 and k141_76_29 and k141_80_27) | -
D-glucose transport via PEP:Pyr PTS | D-Glucose [extracellular space] + Phosphoenolpyruvate [cytosol] => D-Glucose 6-phosphate [cytosol] + Pyruvate [cytosol] | several | - | k141_22_53 or k141_72_10 or (k141_22_53 and k141_72_10) | -
L-glutamine transport via ABC system | ATP [cytosol] + L-Glutamine [extracellular space] + H2O [cytosol] => ADP [cytosol] + L-Glutamine [cytosol] + H+ [cytosol] + Phosphate [cytosol] | several | 3.6.3.21 | k141_15_42 or k141_27_17 or k141_63_6 or k141_73_142 or (k141_15_43 and k141_63_6) or (k141_27_16 and k141_73_142) or (k141_27_17 and k141_63_7) or (k141_15_42 and k141_15_43 and k141_15_44 and k141_15_45) or (k141_15_42 and k141_27_15 and k141_27_16 and k141_27_17) | -
Glucan transport via ATP transporter | ATP [cytosol] + Beta-1,3/1,4-glucan (Barley, n=6, Glc beta1->3,4 Glc) [extracellular space] + H2O [cytosol] => ADP [cytosol] + Beta-1,3/1,4-glucan (Barley, n=6, Glc beta1->3,4 Glc) [cytosol] + H+ [cytosol] + Phosphate [cytosol] | several | - | - | -
Glucan transport via ATP transporter | ATP [cytosol] + Beta-1,3/1,4-glucan (Barley, n=4, Glc beta1->3,4 Glc) [extracellular space] + H2O [cytosol] => ADP [cytosol] + Beta-1,3/1,4-glucan (Barley, n=4, Glc beta1->3,4 Glc) [cytosol] + H+ [cytosol] + Phosphate [cytosol] | several | - | - | -
L-glutamate transport via ABC system | ATP [cytosol] + L-Glutamate [extracellular space] + H2O [cytosol] => ADP [cytosol] + L-Glutamate [cytosol] + H+ [cytosol] + Phosphate [cytosol] | several | 3.6.3.21 | k141_15_42 or k141_27_17 or k141_63_6 or (k141_15_42 and k141_27_17) or (k141_27_17 and k141_63_7) | -
Glycine betaine transport via ABC system | ATP [cytosol] + Glycine betaine [extracellular space] + H2O [cytosol] => ADP [cytosol] + Glycine betaine [cytosol] + H+ [cytosol] + Phosphate [cytosol] | several | - | k141_57_68 or k141_68_9 or (k141_39_16 and k141_39_28 and k141_57_10) | -
Sn-Glycerol 3-phosphate transport via ABC system | ATP [cytosol] + Glycerol 3-phosphate [extracellular space] + H2O [cytosol] => ADP [cytosol] + Glycerol 3-phosphate [cytosol] + H+ [cytosol] + Phosphate [cytosol] | several | 3.6.3.20 | (k141_54_41 and k141_74_8) or (k141_22_60 and k141_76_1 and k141_80_27) | -
Glycine transport via ABC system | ATP [cytosol] + Glycine [periplasm] + H2O [cytosol] => ADP [cytosol] + Glycine [cytosol] + H+ [cytosol] + Phosphate [cytosol] | several | - | (k141_15_43 and k141_27_15 and k141_27_17) or (k141_80_43 and k141_80_44 and k141_80_45 and k141_80_46) | -
Glutathione transport | ATP [cytosol] + Reduced glutathione [extracellular space] + H2O [cytosol] => ADP [cytosol] + Reduced glutathione [cytosol] + H+ [cytosol] + Phosphate [cytosol] | several | - | k141_54_67 or (k141_15_42 and k141_15_44) or (k141_15_42 and k141_27_17) or (k141_54_67 and k141_9_72) or (k141_54_67 and k141_9_73) or (k141_54_67 and k141_73_166 and k141_73_167) or (k141_54_67 and k141_9_72 and k141_9_73) | -
H2s transport (diffusion) | Hydrogen sulfide [cytosol] <=> Hydrogen sulfide [extracellular space] | several | - | none (spontaneous) | -
Hexanesulfonate transport via ABC system | ATP [cytosol] + H2O [cytosol] + Hexanesulfonate [extracellular space] => ADP [cytosol] + H+ [cytosol] + Hexanesulfonate [cytosol] + Phosphate [cytosol] | several | - | k141_72_128 | -
L-histidine transport via ABC system | ATP [cytosol] + H2O [cytosol] + L-Histidine [extracellular space] => ADP [cytosol] + H+ [cytosol] + L-Histidine [cytosol] + Phosphate [cytosol] | several | 3.6.3.21 | k141_15_42 or k141_27_17 or k141_63_6 | -
L histidine reversible transport via proton symport | H+ [extracellular space] + L-Histidine [extracellular space] => H+ [cytosol] + L-Histidine [cytosol] | several | - | k141_48_3 | -
Hydroxymethl pyrimidine phosphate ABC transport | 4-Amino-5-hydroxymethyl-2-methylpyrimidine [extracellular space] + ATP [cytosol] + H2O [cytosol] => 4-Amino-5-hydroxymethyl-2-methylpyrimidine [cytosol] + ADP [cytosol] + H+ [cytosol] + Phosphate [cytosol] | several | - | k141_73_77 | -
L-isoleucine transport via ABC system | ATP [cytosol] + H2O [cytosol] + L-Isoleucine [extracellular space] => ADP [cytosol] + H+ [cytosol] + L-Isoleucine [cytosol] + Phosphate [cytosol] | several | - | k141_15_42 or k141_27_17 or k141_63_6 or (k141_80_43 and k141_80_44 and k141_80_45 and k141_80_46) | -
L isoleucine reversible transport via proton symport | H+ [extracellular space] + L-Isoleucine [extracellular space] => H+ [cytosol] + L-Isoleucine [cytosol] | several | - | k141_11_45 or k141_22_89 or (k141_22_88 and k141_22_89) | -
Myo-Inositol transport (transport mechanism unknown - evidence from biolog data) | Myo-Inositol [extracellular space] <=> Myo-Inositol [cytosol] | several | - | - | -
Inositol transport in via ABC transport | ATP [cytosol] + H2O [cytosol] + Myo-Inositol [extracellular space] => ADP [cytosol] + H+ [cytosol] + Myo-Inositol [cytosol] + Phosphate [cytosol] | several | - | k141_76_1 | -
Inositol transport in via proton symport | H+ [extracellular space] + Myo-Inositol [extracellular space] => H+ [cytosol] + Myo-Inositol [cytosol] | several | - | k141_22_52 or k141_54_97 | -
Lactose transport via ABC system (import) | ATP [cytosol] + H2O [cytosol] + Lactose [extracellular space] => ADP [cytosol] + H+ [cytosol] + Lactose [cytosol] + Phosphate [cytosol] | several | - | (k141_51_106 and k141_72_169) or (k141_67_2 and k141_73_177) | -
Cysteate transport via ABC system | L-Cysteate [extracellular space] + ATP [cytosol] + H2O [cytosol] => L-Cysteate [cytosol] + ADP [cytosol] + H+ [cytosol] + Phosphate [cytosol] | several | - | k141_72_128 | -
L-leucine transport via ABC system | ATP [cytosol] + H2O [cytosol] + L-Leucine [extracellular space] => ADP [cytosol] + H+ [cytosol] + L-Leucine [cytosol] + Phosphate [cytosol] | several | - | k141_15_42 or k141_27_17 or k141_63_6 or (k141_80_43 and k141_80_44 and k141_80_45 and k141_80_46) | -
L-leucine transport in via sodium symport | L-Leucine [periplasm] + Sodium [periplasm] <=> L-Leucine [cytosol] + Sodium [cytosol] | several | - | k141_11_45 | -
L leucine reversible transport via proton symport | H+ [extracellular space] + L-Leucine [extracellular space] => H+ [cytosol] + L-Leucine [cytosol] | several | - | k141_11_45 or k141_22_89 or k141_73_156 or (k141_22_88 and k141_22_89) | -
Lipoate transport via proton symport | H+ [extracellular space] + Lipoate [extracellular space] => H+ [cytosol] + Lipoate [cytosol] | several | - | k141_63_50 | -
Laminoribiose transport via ABC-transporter | ATP [cytosol] + H2O [cytosol] + Laminaribiose [extracellular space] => ADP [cytosol] + H+ [cytosol] + Laminaribiose [cytosol] + Phosphate [cytosol] | several | - | k141_22_60 | -
MALTHPabc | ATP [cytosol] + H2O [cytosol] + Maltoheptaose [extracellular space] => ADP [cytosol] + H+ [cytosol] + Maltoheptaose [cytosol] + Phosphate [cytosol] | several | - | k141_51_106 and k141_76_1 | -
Maltohexaose transport via ABC system | ATP [cytosol] + H2O [cytosol] + Maltohexaose [extracellular space] => ADP [cytosol] + H+ [cytosol] + Maltohexaose [cytosol] + Phosphate [cytosol] | several | - | k141_14_18 and k141_73_171 and k141_76_1 | -
Maltotriose transport via ABC system | ATP [cytosol] + H2O [cytosol] + Maltotriose [extracellular space] => ADP [cytosol] + H+ [cytosol] + Maltotriose [cytosol] + Phosphate [cytosol] | several | 3.6.3 | k141_22_60 or (k141_14_18 and k141_73_171 and k141_76_1) | -
Maltose transport via ABC system | ATP [cytosol] + H2O [cytosol] + Maltose [extracellular space] => ADP [cytosol] + H+ [cytosol] + Maltose [cytosol] + Phosphate [cytosol] | several | 3.6.3.19 | k141_22_60 or k141_76_1 or (k141_14_11 and k141_80_27) or (k141_14_18 and k141_73_171) or (k141_22_60 and k141_80_27) or (k141_51_106 and k141_51_107) or (k141_51_106 and k141_72_169) or (k141_51_106 and k141_76_1) or (k141_51_107 and k141_54_40) or (k141_54_41 and k141_76_1 and k141_76_29 and k141_80_27) | -
Maltose transport via PEP:Pyr PTS | Maltose [extracellular space] + Phosphoenolpyruvate [cytosol] => Maltose 6'-phosphate [cytosol] + Pyruvate [cytosol] | several | - | k141_22_53 or k141_72_10 | -
D-Malate transport (transport mechanism unknown - evidence from biolog data) | D-Malate [extracellular space] <=> D-Malate [cytosol] | several | - | - | -
Mannobiose transport via ABC transporter | ATP [cytosol] + H2O [cytosol] + Mannobiose (beta-1,4) [extracellular space] => ADP [cytosol] + H+ [cytosol] + Mannobiose (beta-1,4) [cytosol] + Phosphate [cytosol] | several | - | k141_57_101 and k141_60_17 and k141_9_71 | -
Mannotriose transport via ABC transporter | ATP [cytosol] + H2O [cytosol] + Mannotriose (beta-1,4) [extracellular space] => ADP [cytosol] + H+ [cytosol] + Mannotriose (beta-1,4) [cytosol] + Phosphate [cytosol] | several | - | k141_57_101 and k141_60_17 and k141_9_71 | -
D-mannose transport via PEP:Pyr PTS | D-Mannose [extracellular space] + Phosphoenolpyruvate [cytosol] => D-Mannose 6-phosphate [cytosol] + Pyruvate [cytosol] | several | - | k141_72_10 | -
Melibiose transport via ABC system (import) | ATP [cytosol] + H2O [cytosol] + Melibiose [extracellular space] => ADP [cytosol] + H+ [cytosol] + Melibiose [cytosol] + Phosphate [cytosol] | several | - | k141_22_60 | -
D-methionine transport via ABC system | ATP [cytosol] + H2O [cytosol] + D-Methionine [extracellular space] => ADP [cytosol] + H+ [cytosol] + D-Methionine [cytosol] + Phosphate [cytosol] | several | - | k141_57_9 or (k141_57_10 and k141_57_9) or (k141_57_9 and k141_72_114) or (k141_15_42 and k141_27_17 and k141_63_7) or (k141_57_10 and k141_57_8 and k141_57_9) | -
L-Methionine S-oxide transport via ABC system | ATP [cytosol] + H2O [cytosol] + L-Methionine Sulfoxide [extracellular space] => ADP [cytosol] + H+ [cytosol] + L-Methionine Sulfoxide [cytosol] + Phosphate [cytosol] | several | - | k141_57_10 or (k141_57_10 and k141_57_8) | -
L-Methionine R-oxide transport via ABC system | ATP [cytosol] + H2O [cytosol] + L-methionine-R-sulfoxide [extracellular space] => ADP [cytosol] + H+ [cytosol] + L-methionine-R-sulfoxide [cytosol] + Phosphate [cytosol] | several | - | k141_57_10 or (k141_57_10 and k141_57_8) | -
L methionine R oxide transport via ABC system | ATP [cytosol] + H2O [cytosol] + L methionine R oxide [extracellular space] => ADP [cytosol] + H+ [cytosol] + L methionine R oxide [cytosol] + Phosphate [cytosol] | several | - | k141_57_9 or (k141_15_42 and k141_27_17 and k141_63_7) | -
L methionine S oxide transport via ABC system | ATP [cytosol] + H2O [cytosol] + L Methionine S oxide [extracellular space] => ADP [cytosol] + H+ [cytosol] + L Methionine S oxide [cytosol] + Phosphate [cytosol] | several | - | k141_57_9 or (k141_15_42 and k141_27_17 and k141_63_7) | -
L-methionine transport via ABC system | ATP [cytosol] + H2O [cytosol] + L-Methionine [extracellular space] => ADP [cytosol] + H+ [cytosol] + L-Methionine [cytosol] + Phosphate [cytosol] | several | - | k141_15_42 or k141_27_17 or k141_57_10 or k141_57_9 or k141_63_6 or (k141_57_10 and k141_57_9) or (k141_15_42 and k141_27_17 and k141_63_7) or (k141_57_10 and k141_57_8 and k141_57_9) | -
D-Mannitol 1-phosphate transport (transport mechanism unknown - evidence from biolog data) | D-Mannitol 1-phosphate [extracellular space] <=> D-Mannitol 1-phosphate [cytosol] | several | - | - | -
Mannitol transport via PEP:Pyr PTS | D-Mannitol [extracellular space] + Phosphoenolpyruvate [cytosol] => D-Mannitol 1-phosphate [cytosol] + Pyruvate [cytosol] | several | - | k141_72_10 | -
Methanesulfonate transport via ABC system | ATP [cytosol] + H2O [cytosol] + Methanesulfonate [extracellular space] => ADP [cytosol] + H+ [cytosol] + Methanesulfonate [cytosol] + Phosphate [cytosol] | several | - | k141_72_128 | -
Nickel transport via ABC system | ATP [cytosol] + H2O [cytosol] + Nickel [extracellular space] => ADP [cytosol] + H+ [cytosol] + Nickel [cytosol] + Phosphate [cytosol] | several | 3.6.3.24 | k141_54_65 or k141_57_9 or k141_73_167 or (k141_54_65 and k141_9_72) | -
L phenylalanine reversible transport via proton symport | H+ [extracellular space] + L-Phenylalanine [extracellular space] => H+ [cytosol] + L-Phenylalanine [cytosol] | several | - | k141_74_21 or (k141_41_15 and k141_74_17) | -
Phosphate transport via ABC system | ATP [cytosol] + H2O [cytosol] + Phosphate [extracellular space] => ADP [cytosol] + H+ [cytosol] + 2 Phosphate [cytosol] | several | 3.6.3.27 | k141_72_113 or k141_72_114 or k141_72_115 or (k141_72_113 and k141_72_115) or (k141_72_114 and k141_72_115) or (k141_72_112 and k141_72_114 and k141_72_115) or (k141_72_113 and k141_72_114 and k141_72_115) or (k141_72_112 and k141_72_113 and k141_72_114 and k141_72_115) | -
Propanoyl phosphate transport (transport mechanism unknown - evidence from biolog data) | Propanoyl phosphate [extracellular space] <=> Propanoyl phosphate [cytosol] | several | - | - | -
Diphosphate transport in via ABC system | ATP [cytosol] + H2O [cytosol] + Diphosphate [extracellular space] => ADP [cytosol] + H+ [cytosol] + Phosphate [cytosol] + Diphosphate [cytosol] | several | - | k141_72_115 | -
Diphosphate transporter, | H+ [extracellular space] + Diphosphate [extracellular space] => H+ [cytosol] + Diphosphate [cytosol] | several | - | k141_57_63 | -
Tripeptide Opp3 transport | ATP [cytosol] + H2O [cytosol] + Proline-histidine-glutamine tripeptide [extracellular space] => ADP [cytosol] + H+ [cytosol] + Phosphate [cytosol] + Proline-histidine-glutamine tripeptide [cytosol] | several | - | k141_54_67 and k141_9_71 and k141_9_73 | -
L-proline transport via ABC system | ATP [cytosol] + H2O [cytosol] + L-Proline [extracellular space] => ADP [cytosol] + H+ [cytosol] + Phosphate [cytosol] + L-Proline [cytosol] | several | - | k141_15_42 or k141_27_17 or k141_57_68 or k141_63_6 or k141_68_9 | -
Putrescine transport via ABC system | ATP [cytosol] + H2O [cytosol] + Putrescine [extracellular space] => ADP [cytosol] + H+ [cytosol] + Phosphate [cytosol] + Putrescine [cytosol] | several | 3.6.3.31 | k141_39_28 or k141_68_9 or k141_72_161 or k141_72_87 or (k141_51_107 and k141_72_87) | -
Agmatine/putrescine antiporter (periplasm) | Agmatine [periplasm] + Putrescine [cytosol] <=> Agmatine [cytosol] + Putrescine [periplasm] | several | - | k141_74_17 | -
Riboflavin transport in via proton symport | H+ [extracellular space] + Riboflavin C17H20N4O6 [extracellular space] => H+ [cytosol] + Riboflavin C17H20N4O6 [cytosol] | several | - | k141_15_7 | -
L-Rhamnose transport (transport mechanism unknown - evidence from biolog data) | L-Rhamnose [extracellular space] <=> L-Rhamnose [cytosol] | several | - | - | -
L-rhamnose transport (ATP-dependent) | ATP [cytosol] + H2O [cytosol] + L-Rhamnose [extracellular space] => ADP [cytosol] + H+ [cytosol] + Phosphate [cytosol] + L-Rhamnose [cytosol] | several | - | k141_54_64 and k141_54_67 and k141_9_71 | -
Tripeptide transport | ATP [cytosol] + H2O [cytosol] + Serine-glutamine-glycine tripeptide [extracellular space] => ADP [cytosol] + H+ [cytosol] + Phosphate [cytosol] + Serine-glutamine-glycine tripeptide [cytosol] | several | - | k141_54_67 and k141_9_71 and k141_9_73 | -
L-serine transport via ABC system (periplasm) | ATP [cytosol] + H2O [cytosol] + L-Serine [periplasm] => ADP [cytosol] + H+ [cytosol] + Phosphate [cytosol] + L-Serine [cytosol] | several | - | k141_80_43 and k141_80_44 and k141_80_45 and k141_80_46 | -
L serine reversible transport via proton symport | H+ [extracellular space] + L-Serine [extracellular space] => H+ [cytosol] + L-Serine [cytosol] | several | - | k141_74_17 or k141_74_21 | -
SKMt2 | H+ [extracellular space] + Shikimate [extracellular space] => H+ [cytosol] + Shikimate [cytosol] | several | - | k141_51_8 | -
Siderophore Mediated Iron Acquisition: Staphyloferrin A transport via ABC | ATP [cytosol] + H2O [cytosol] + Iron bound extracellular staphyloferrin B [extracellular space] => ADP [cytosol] + Fe2+ [cytosol] + H+ [cytosol] + Phosphate [cytosol] + Staphyloferrin B [cytosol] | several | - | k141_37_3 | -
STFRNBt | Staphyloferrin B [cytosol] => Staphyloferrin B [extracellular space] | several | - | - | -
Siderophore Mediated Iron Acquisition: Staphyloferrin B transport via ABC | ATP [cytosol] + H2O [cytosol] + Iron bound extracellular staphyloferrin A [extracellular space] => ADP [cytosol] + Fe2+ [cytosol] + H+ [cytosol] + Phosphate [cytosol] + Staphyloferrin A [cytosol] | several | - | k141_37_3 | -
Siderophore Mediated Iron Acquisition: Staphyloferrin A export | ATP [cytosol] + H2O [cytosol] + Staphyloferrin A [cytosol] => ADP [cytosol] + H+ [cytosol] + Phosphate [cytosol] + Staphyloferrin A [extracellular space] | several | - | k141_37_3 | -
Spermidine transport via ABC system | ATP [cytosol] + H2O [cytosol] + Spermidine [extracellular space] => ADP [cytosol] + H+ [cytosol] + Phosphate [cytosol] + Spermidine [cytosol] | several | 3.6.3.31 | k141_39_28 or k141_51_107 or k141_68_9 or k141_72_161 or k141_72_87 | -
Sucrose ABC transporter (periplasm) | ATP [cytosol] + H2O [cytosol] + Sucrose [periplasm] => ADP [cytosol] + H+ [cytosol] + Phosphate [cytosol] + Sucrose [cytosol] | several | - | k141_51_107 and k141_54_40 and k141_76_1 | -
Sucrose transport via PEP:Pyr PTS | Phosphoenolpyruvate [cytosol] + Sucrose [extracellular space] => Pyruvate [cytosol] + Sucrose 6-phosphate [cytosol] | several | - | k141_22_53 or k141_72_10 or (k141_22_53 and k141_72_10) | -
Sulfate transport via ABC system | ATP [cytosol] + H2O [cytosol] + Sulfate [extracellular space] => ADP [cytosol] + H+ [cytosol] + Phosphate [cytosol] + Sulfate [cytosol] | several | 3.6.3.25 | k141_72_87 or k141_73_142 or (k141_72_87 and k141_80_27) | -
Sulfur diffusion | Sulfur [extracellular space] <=> Sulfur [cytosol] | several | - | none (spontaneous) | -
L-tartrate transport (transport mechanism unknown - evidence from biolog data) | L-tartrate [extracellular space] <=> L-tartrate [cytosol] | several | - | - | -
Taurine transport via ABC system | ATP [cytosol] + H2O [cytosol] + Taurine [extracellular space] => ADP [cytosol] + H+ [cytosol] + Phosphate [cytosol] + Taurine [cytosol] | several | 3.6.3.36 | k141_6_13 or k141_72_128 | -
Thiamine transport via ABC system | ATP [cytosol] + H2O [cytosol] + Thiamin [extracellular space] => ADP [cytosol] + H+ [cytosol] + Phosphate [cytosol] + Thiamin [cytosol] | several | - | k141_73_77 | -
L threonine reversible transport via proton symport | H+ [extracellular space] + L-Threonine [extracellular space] => H+ [cytosol] + L-Threonine [cytosol] | several | - | k141_74_21 | -
Trehalose  transport via ABC system | ATP [cytosol] + H2O [cytosol] + Trehalose [extracellular space] => ADP [cytosol] + H+ [cytosol] + Phosphate [cytosol] + Trehalose [cytosol] | several | - | k141_22_60 or (k141_51_106 and k141_76_1) | -
Trehalose transport via PEP:Pyr PTS | Phosphoenolpyruvate [cytosol] + Trehalose [extracellular space] => Pyruvate [cytosol] + Alpha,alpha'-Trehalose 6-phosphate [cytosol] | several | 2.7.1.69 | k141_72_10 | -
L tryptophan reversible transport via proton symport | H+ [extracellular space] + L-Tryptophan [extracellular space] => H+ [cytosol] + L-Tryptophan [cytosol] | several | - | k141_74_17 or k141_74_21 | -
Thiosulfate transport via ABC system | ATP [cytosol] + H2O [cytosol] + Thiosulfate [extracellular space] => ADP [cytosol] + H+ [cytosol] + Phosphate [cytosol] + Thiosulfate [cytosol] | several | 3.6.3.25 | k141_73_142 | -
L tyrosine reversible transport via proton symport | H+ [extracellular space] + L-Tyrosine [extracellular space] => H+ [cytosol] + L-Tyrosine [cytosol] | several | - | k141_74_17 or k141_74_21 | -
Urate permease | H+ [extracellular space] + Urate [extracellular space] => H+ [cytosol] + Urate [cytosol] | several | - | k141_57_78 | -
Uracil transport in via proton symport | H+ [extracellular space] + Uracil [extracellular space] => H+ [cytosol] + Uracil [cytosol] | several | - | k141_57_57 | -
L-valine transport via ABC system | ATP [cytosol] + H2O [cytosol] + L-Valine [extracellular space] => ADP [cytosol] + H+ [cytosol] + Phosphate [cytosol] + L-Valine [cytosol] | several | - | k141_15_42 or k141_27_17 or k141_63_6 or (k141_80_43 and k141_80_44 and k141_80_45 and k141_80_46) | -
L valine reversible transport via proton symport | H+ [extracellular space] + L-Valine [extracellular space] => H+ [cytosol] + L-Valine [cytosol] | several | - | k141_11_45 or k141_22_89 or k141_73_156 or (k141_22_88 and k141_22_89) | -
Xanthine transport in via proton symport | H+ [extracellular space] + Xanthine [extracellular space] => H+ [cytosol] + Xanthine [cytosol] | several | - | k141_57_78 | -
Xylotriose ABC transport | ATP [cytosol] + H2O [cytosol] + Xylotriose [extracellular space] => ADP [cytosol] + H+ [cytosol] + Phosphate [cytosol] + Xylotriose [cytosol] | several | - | k141_57_83 | -
Oligo-xylan ABC transport | ATP [cytosol] + H2O [cytosol] + Xylan (4 backbone units, 1 glcur side chain) [extracellular space] => ADP [cytosol] + H+ [cytosol] + Phosphate [cytosol] + Xylan (4 backbone units, 1 glcur side chain) [cytosol] | several | - | k141_57_83 or (k141_54_67 and k141_9_71) | -
Xylobiose ABC transport | ATP [cytosol] + H2O [cytosol] + Xylobiose [extracellular space] => ADP [cytosol] + H+ [cytosol] + Phosphate [cytosol] + Xylobiose [cytosol] | several | - | k141_57_83 | -
D-xylose transport via ABC system | ATP [cytosol] + H2O [cytosol] + D-Xylose [extracellular space] => ADP [cytosol] + H+ [cytosol] + Phosphate [cytosol] + D-Xylose [cytosol] | several | - | k141_57_83 or (k141_27_3 and k141_80_13) or (k141_54_67 and k141_9_71) | -
D-xylose transport in via proton symport | H+ [extracellular space] + D-Xylose [extracellular space] => H+ [cytosol] + D-Xylose [cytosol] | several | - | k141_22_52 or k141_54_40 | -
Facilitated diffusion | Folate [extracellular space] => Folate [cytosol] | several | - | k141_15_7 | -
Acetoin transport via ABC system | R Acetoin [extracellular space] + ATP [cytosol] + H2O [cytosol] => R Acetoin [cytosol] + ADP [cytosol] + H+ [cytosol] + Phosphate [cytosol] | several | - | k141_57_34 or (k141_73_140 and k141_73_142 and k141_73_45) | -
Acetoin efflux  via ABC system | R Acetoin [cytosol] + ATP [cytosol] + H2O [cytosol] => R Acetoin [extracellular space] + ADP [cytosol] + H+ [cytosol] + Phosphate [cytosol] | several | - | k141_73_140 and k141_73_142 and k141_73_45 | -
Cadminum transport out via antiport | Cadmium [cytosol] + H+ [extracellular space] + Potassium [extracellular space] => Cadmium [extracellular space] + H+ [cytosol] + Potassium [cytosol] | several | - | k141_54_18 | -
Potassium transport via uniport (facilitated diffusion) | Potassium [extracellular space] <=> Potassium [cytosol] | several | - | k141_76_10 | -
Ammonium transport out via K+ antiport | Potassium [cytosol] + Ammonium [extracellular space] => Potassium [extracellular space] + Ammonium [cytosol] | several | - | k141_51_95 | -
Zinc transport out via antiport | H+ [extracellular space] + Potassium [extracellular space] + Zinc [cytosol] => H+ [cytosol] + Potassium [cytosol] + Zinc [extracellular space] | several | - | k141_54_18 | -
Zinc transport via ABC system | ATP [cytosol] + H2O [cytosol] + Zinc [extracellular space] => ADP [cytosol] + H+ [cytosol] + Phosphate [cytosol] + Zinc [cytosol] | several | 3.6.3.5 | k141_37_2 or k141_60_13 or k141_6_13 or k141_72_12 or k141_73_167 or k141_73_45 | -
Cobalt (Co+2) transport via diffusion (extracellular to cytoplasm) | Co2+ [cytosol] <=> Co2+ [extracellular space] | several | - | k141_9_7 | -
Cobalt transport via ABC system | ATP [cytosol] + Co2+ [extracellular space] + H2O [cytosol] => ADP [cytosol] + Co2+ [cytosol] + H+ [cytosol] + Phosphate [cytosol] | several | - | k141_15_7 or k141_68_9 or k141_6_9 or k141_73_167 or k141_73_77 | -
Copper transport via ABC system | ATP [cytosol] + Copper [extracellular space] + H2O [cytosol] => ADP [cytosol] + Copper [cytosol] + H+ [cytosol] + Phosphate [cytosol] | several | 3.6.3.4 | k141_72_12 | -
Copper export via ATPase | ATP [cytosol] + Copper [cytosol] + H2O [cytosol] => ADP [cytosol] + Copper [extracellular space] + H+ [cytosol] + Phosphate [cytosol] | several | 3.6.3.4 | k141_72_12 | -
Magnesium transport via ABC system | ATP [cytosol] + H2O [cytosol] + Magnesium [extracellular space] => ADP [cytosol] + H+ [cytosol] + Magnesium [cytosol] + Phosphate [cytosol] | several | 3.6.3.2 | k141_9_7 | -
Magnesium transport in/out via permease (no H+) | Magnesium [cytosol] <=> Magnesium [extracellular space] | several | - | k141_9_7 | -
Manganese transport via ABC system | ATP [cytosol] + H2O [cytosol] + Manganese [extracellular space] => ADP [cytosol] + H+ [cytosol] + Manganese [cytosol] + Phosphate [cytosol] | several | 3.6.3.35 | k141_11_58 or k141_37_2 or k141_73_45 | -
T0034b | ATP [cytosol] + H2O [cytosol] + Manganese [cytosol] => ADP [cytosol] + H+ [cytosol] + Manganese [extracellular space] + Phosphate [cytosol] | several | 3.6.3.35 | k141_37_2 | -
Manganese transport in via proton symport | H+ [extracellular space] + Manganese [extracellular space] => H+ [cytosol] + Manganese [cytosol] | several | - | k141_72_175 | -
Mn2t | 2 H+ [extracellular space] + Manganese [cytosol] => 2 H+ [cytosol] + Manganese [extracellular space] | several | - | k141_72_175 | -
Molybdate transport via ABC system | ATP [cytosol] + H2O [cytosol] + Molybdate [extracellular space] => ADP [cytosol] + H+ [cytosol] + Molybdate [cytosol] + Phosphate [cytosol] | several | 3.6.3.29 | k141_60_13 or k141_68_9 | -
T06232b | ATP [cytosol] + H2O [cytosol] + Molybdate [cytosol] => ADP [cytosol] + H+ [cytosol] + Molybdate [extracellular space] + Phosphate [cytosol] | several | 3.6.3.29 | k141_60_13 | -
D-ribose transport via ABC system | ATP [cytosol] + H2O [cytosol] + D-Ribose [extracellular space] => ADP [cytosol] + H+ [cytosol] + Phosphate [cytosol] + D-Ribose [cytosol] | several | 3.6.3.17 | (k141_27_1 and k141_80_12) or (k141_27_2 and k141_80_12) or (k141_51_106 and k141_72_169) or (k141_51_106 and k141_76_1) or (k141_27_1 and k141_27_3 and k141_27_4) or (k141_27_1 and k141_27_4 and k141_80_12) or (k141_27_2 and k141_27_4 and k141_80_12) or (k141_54_41 and k141_76_1 and k141_76_29 and k141_80_27) | -
D ribose transport out via ABC system | ATP [cytosol] + H2O [cytosol] + D-Ribose [cytosol] => ADP [cytosol] + H+ [cytosol] + Phosphate [cytosol] + D-Ribose [extracellular space] | several | - | k141_27_1 and k141_27_4 and k141_80_12 | -

Genes: k141_22_53, k141_72_10, k141_57_34, k141_73_140, k141_73_142, k141_73_45, k141_74_17, k141_15_42, k141_27_17, k141_63_6, k141_80_43, k141_80_44, k141_80_45, k141_80_46, k141_72_166, k141_51_29, k141_54_41, k141_73_171, k141_22_52, k141_54_40, k141_48_3, k141_15_7, k141_75_12, k141_67_16, k141_54_18, k141_57_101, k141_60_17, k141_9_71, k141_39_16, k141_39_28, k141_57_10, k141_9_7, k141_68_9, k141_6_9, k141_73_167, k141_73_77, k141_15_44, k141_72_12, k141_74_21, k141_54_104, k141_54_67, k141_9_73, k141_11_22, k141_37_3, k141_44_9, k141_57_112, k141_22_98, k141_60_13, k141_72_87, k141_51_76, k141_80_7, k141_22_60, k141_27_4, k141_47_19, k141_51_106, k141_72_169, k141_76_1, k141_76_29, k141_80_27, k141_15_43, k141_27_16, k141_63_7, k141_15_45, k141_27_15, k141_57_68, k141_74_8, k141_9_72, k141_73_166, k141_72_128, k141_11_45, k141_22_89, k141_22_88, k141_54_97, k141_76_10, k141_67_2, k141_73_177, k141_73_156, k141_63_50, k141_14_18, k141_14_11, k141_51_107, k141_57_9, k141_72_114, k141_57_8, k141_11_58, k141_37_2, k141_72_175, k141_51_95, k141_54_65, k141_41_15, k141_72_113, k141_72_115, k141_72_112, k141_57_63, k141_72_161, k141_27_1, k141_80_12, k141_27_2, k141_27_3, k141_54_64, k141_51_8, k141_6_13, k141_57_78, k141_57_57, k141_57_83, k141_80_13